Path2Models BMID000000140984: Galactose metabolism
Organism: Staphylococcus aureus (strain MW2)
17 reactions and 18 genes.
The model assigns no subsystems; reactions are grouped by the KEGG pathway of their KEGG reaction, so a group may be only a fragment of its pathway. Arrows are two-way because the pipeline did not curate directions.

reaction | equation | compartment | EC | gene rule | PMID
alpha-D-Glucose 1-phosphate 1,6-phosphomutase | alpha-D-glucose 6-phosphate(2-) <=> alpha-D-glucose 1-phosphate(2-) | intracellular | 5.4.2.10, 5.4.2.2, 5.4.2.5, 5.4.2.6, 5.4.2.8 | MW2411 | -
UTP:alpha-D-glucose-1-phosphate uridylyltransferase | H(+) + diphosphate(3-) + UDP-D-glucose(2-) <=> H(+) + UTP (3-) + alpha-D-glucose 1-phosphate(2-) | intracellular | 2.7.7.9 | MW2419 | -
UTP:D-Tagatose 6-phosphate 1-phosphotransferase | 2 H(+) + D-tagatose 1,6-bisphosphate + UDP <=> UTP (3-) + D-tagatofuranose 6-phosphate(2-) | intracellular | 2.7.1.11 | MW1642 or MW2119 | -
ATP:D-tagatose-6-phosphate 1-phosphotransferase | H(+) + D-tagatose 1,6-bisphosphate + ADP <=> ATP + D-tagatofuranose 6-phosphate(2-) | intracellular | 2.7.1.11, 2.7.1.144, 2.7.1.145, 2.7.1.56 | MW2119 or MW1642 | -
CTP:D-Tagatose 6-phosphate 1-phosphotransferase | 2 H(+) + D-tagatose 1,6-bisphosphate + CDP <=> CTP(3-) + D-tagatofuranose 6-phosphate(2-) | intracellular | 2.7.1.11 | MW1642 or MW2119 | -
ITP:D-Tagatose 6-phosphate 1-phosphotransferase | 2 H(+) + D-tagatose 1,6-bisphosphate + IDP <=> ITP(3-) + D-tagatofuranose 6-phosphate(2-) | intracellular | 2.7.1.11 | MW1642 or MW2119 | -
D-Galactose 6-phosphate ketol-isomerase | D-tagatofuranose 6-phosphate(2-) <=> D-galactose 6-phosphate | intracellular | 5.3.1.26 | MW2120 or MW2121 | -
Lactose 6-phosphate 6-phosphogalactohydrolase | H2O + lactose 6-phosphate <=> beta-D-glucose + D-galactose 6-phosphate | intracellular | 3.2.1.85 | MW2115 | -
ATP:alpha-D-glucose 6-phosphotransferase | H(+) + alpha-D-glucose 6-phosphate(2-) + ADP <=> ATP + alpha-D-glucose | intracellular | 2.7.1.1, 2.7.1.2 | MW1499 | -
alpha-D-Glucose 6-phosphate phosphohydrolase | H2O + alpha-D-glucose 6-phosphate(2-) <=> phosphate + alpha-D-glucose | intracellular | 3.1.3.9 | MW1499 | -
Protein-N(pai)-phosphohistidine:sugar N(pai)-phosphotransferase | 2 H(+) + galactitol 1-phosphate + Protein histidine <=> galactitol + Protein N(pi)-phospho-L-histidine | intracellular | 2.7.1.69 | MW0221 or MW0222 or MW0223 | -
Protein-N(pai)-phosphohistidine:sugar N(pai)-phosphotransferase | 2 H(+) + lactose 6-phosphate + Protein histidine <=> lactose + Protein N(pi)-phospho-L-histidine | intracellular | 2.7.1.69 | MW2116 or MW2117 | -
D-tagatose 1,6-bisphosphate D-glyceraldehyde-3-phosphate-lyase (glycerone-phosphate-forming) | D-tagatose 1,6-bisphosphate <=> D-glyceraldehyde 3-phosphate + glycerone phosphate | intracellular | 4.1.2.40 | MW2118 | -
Stachyose fructohydrolase | stachyose + H2O <=> beta-D-fructofuranose + manninotriose | intracellular | 3.2.1.26 | MW1965 | -
sucrose glucohydrolase | sucrose + H2O <=> beta-D-fructofuranose + D-glucopyranose | intracellular | 3.2.1.10, 3.2.1.20, 3.2.1.26, 3.2.1.48 | MW1461 | -
Raffinose fructohydrolase | H2O + raffinose <=> melibiose + beta-D-fructofuranose | intracellular | 3.2.1.26 | MW1965 | -
UDP-glucose 4-epimerase | UDP-D-glucose(2-) <=> UDP-alpha-D-galactose | intracellular | 5.1.3.2 | MW0102 or MW0137 | -

Genes: MW2411, MW1499, MW2419, MW0221, MW0222, MW0223, MW2119, MW1642, MW2118, MW2115, MW1965, MW1461, MW2116, MW2117, MW0102, MW0137, MW2120, MW2121